2420310.3 (emmamglass/PATHGENN): Purine metabolism
Organism: Streptococcus sp. FDAARGOS_522
81 reactions and 77 genes.
The model file names no subsystems; reactions are grouped by the subsystem or pathway that their identifiers have in BiGG, VMH, KEGG or MetaCyc, so a group may be only a fragment of its pathway.
The model names genes by KEGG entries, such as sag:SAG0905. These are probably homologs, not this organism's own genes.

- IDP + ATP <=> ITP + ADP in the cytosol. ATP:IDP phosphotransferase (EC 2.7.4.6), encoded by sag:SAG0905.
- H2O + ITP => PPi + 2 H+ + IMP in the cytosol. Inosine 5'-triphosphate pyrophosphohydrolase (EC 3.6.1.-, 3.6.1.19, 3.6.1.8), encoded by sag:SAG1599 or ntr:B0W44_04475.
- IMP + H2O + NAD <=> XMP + NADH + H+ in the cytosol. IMP dehydrogenase (EC 1.1.1.205), encoded by acf:AciM339_0729 or sag:SAG2159 or mvu:Metvu_1243.
- ATP + NH3 + XMP => PPi + AMP + 3 H+ + GMP in the cytosol. Gmp Synthetase (EC 6.3.4.1, 6.3.5.2), encoded by chv:CHELV3228_0390 or sag:SAG0967.
- GMP + ATP + H+ <=> ADP + GDP in the cytosol. Guanylate Kinase (EC 2.7.4.8), encoded by sag:SAG0313.
- H2O + GMP <=> Phosphate + Guanosine in the cytosol. 5'-AMP nucleotidase (EC 3.1.3.5), encoded by sagm:BSA_14120 or llm:llmg_0192 or paee:R70331_06225 or bih:BIP78_1623.
- Guanosine + H2O <=> Guanine + beta-D-Ribofuranose in the cytosol. Guanosine ribohydrolase (EC 3.2.2.1), encoded by sag:SAG0528.
- PRPP + Guanine => PPi + H+ + GMP in the cytosol. Diphosphate 5-Phospho-Alpha-D-Ribosyltransferase (EC 2.4.2.22, 2.4.2.7, 2.4.2.8), encoded by syf:Synpcc7942_2454 or sag:SAG0015 or jep:BW721_03230 or sag:SAG1205 or sag:SAG1086.
- NADPH + 2 H+ + GMP => NADP + NH3 + IMP in the cytosol. Inosine-5'-Phosphate:Nadp+ Oxidoreductase (Aminating) (EC 1.6.6.8, 1.7.1.7), encoded by san:gbs1154.
- H2O + IMP <=> Phosphate + Inosine in the cytosol. 5'-AMP nucleotidase (EC 3.1.3.5, 3.1.3.99), encoded by sagm:BSA_14120 or llm:llmg_0192 or paee:R70331_06225 or bih:BIP78_1623.
- Inosine + H2O <=> HYXN + beta-D-Ribofuranose in the cytosol. Inosinase (EC 3.2.2.1, 3.2.2.2), encoded by sag:SAG0528.
- HYXN + Ribose 1-phosphate => Phosphate + Inosine in the cytosol. Inosine:Phosphate Alpha-D-Ribosyltransferase (EC 2.4.2.1, 2.4.2.15), encoded by sag:SAG1178 or sagm:BSA_12590.
- H2O + H+ + Adenosine <=> NH3 + Inosine in the cytosol. Adenosine Deaminase (EC 3.5.4.4), encoded by sag:SAG0538.
- HYXN + deoxyribose-1-phosphate => Deoxyinosine + Phosphate in the cytosol. Deoxyinosine:orthophosphate ribosyltransferase (EC 2.4.2.1, 2.4.2.4), encoded by sag:SAG1178 or sagm:BSA_12590.
- H2O + H+ + Deoxyadenosine <=> NH3 + Deoxyinosine in the cytosol. Deoxyadenosine Aminohydrolase (EC 3.5.4.4), encoded by sag:SAG0538.
- PRPP + HYXN => PPi + H+ + IMP in the cytosol. Hypoxanthine Phosphoribosyltransferase (EC 2.4.2.8), encoded by sag:SAG0015.
- GTP + L-Aspartate + IMP => Adenylosuccinate + Phosphate + GDP + 2 H+ in the cytosol. ADENYLOSUCCINATE-SYNTHASE-RXN (EC 6.3.4.4), encoded by sak:SAK_1838.
- Adenylosuccinate <=> AMP + Fumarate in the cytosol. 6-N-(1,2-dicarboxyethyl)AMP AMP-lyase (EC 4.3.2.2), encoded by sag:SAG0047.
- SAICAR <=> Fumarate + AICAR in the cytosol. 6-N-(1,2-Dicarboxyethyl)Amp Amp-Lyase (EC 4.3.2.2), encoded by sag:SAG0047.
- 10-Formyltetrahydrofolate + AICAR <=> FAICAR + Tetrahydrofolate in the cytosol. 10-Formyltetrahydrofolate:5'-phosphoribosyl-5-amino-4- (EC 2.1.2.3), encoded by sag:SAG0030.
- 10-Formyltetrahydrofolate + GAR <=> H+ + Tetrahydrofolate + N-Formyl-GAR in the cytosol. Phosphoribosylglycinamide Formyltransferase (EC 2.1.2.2), encoded by san:gbs0027.
- L-Glutamine + N-Formyl-GAR + H2O + ATP => 5'-Phosphoribosylformylglycinamidine + ADP + Phosphate + L-Glutamate + H+ in the cytosol. Phosphoribosylformylglycinamidine Synthase (EC 6.3.5.3), encoded by san:gbs0024.
- ATP + 5'-Phosphoribosylformylglycinamidine <=> ADP + Phosphate + H+ + AIR in the cytosol. Phosphoribosylformylglycinamidine Cyclo-Ligase (EC 6.3.3.1), encoded by bpro:PMF13cell1_05378 or san:gbs0026.
- AIR + ATP + H2CO3 => 5-phosphoribosyl-5-carboxyaminoimidazole + ADP + Phosphate + 2 H+ in the cytosol. 5-Amino-1-(5-Phospho-D-Ribosyl)Imidazole:Carbon-Dioxide Ligase (Adp-Forming) (EC 6.3.4.18), encoded by sag:SAG0045.
- FAICAR => H2O + IMP in the cytosol. IMP 1,2-hydrolase (decyclizing) (EC 2.1.2.3, 3.5.4.10), encoded by sag:SAG0030.
- Adenosine + H2O <=> Adenine + beta-D-Ribofuranose in the cytosol. N-Ribosyladenine Ribohydrolase (EC 3.2.2.1, 3.2.2.7), encoded by sag:SAG0528.
- PRPP + Adenine => PPi + AMP + H+ in the cytosol. ADENPRIBOSYLTRAN-RXN (EC 2.4.2.7, 2.4.2.8), encoded by syf:Synpcc7942_2454 or sag:SAG0015 or sag:SAG1205.
- Phosphate + Adenosine <=> Adenine + Ribose 1-phosphate in the cytosol. Purine Nucleoside Phosphorylase (EC 2.4.2.1), encoded by sag:SAG1178 or sagm:BSA_12590.
- Adenine + deoxyribose-1-phosphate => Phosphate + Deoxyadenosine in the cytosol. Deoxyadenosine:orthophosphate ribosyltransferase (EC 2.4.2.1), encoded by sag:SAG1178 or sagm:BSA_12590.
- ATP + Deoxyadenosine <=> ADP + H+ + dAMP in the cytosol. ATP:deoxyadenosine 5'-phosphotransferase (EC 2.7.1.76), encoded by ldb:Ldb2196.
- dAMP + H2O => Deoxyadenosine + Phosphate in the cytosol. 2'-Deoxyadenosine 5'-monophosphate phosphohydrolase (EC 3.1.3.5), encoded by sagm:BSA_14120 or llm:llmg_0192 or paee:R70331_06225 or bih:BIP78_1623.
- ATP + H+ + dAMP <=> ADP + dADP in the cytosol. Atp:Damp Phosphotransferase (EC 2.7.4.11, 2.7.4.3), encoded by sag:SAG0079.
- dADP + ATP <=> dATP + ADP in the cytosol. Dadp Phosphotransferase (EC 2.7.4.6), encoded by sag:SAG0905.
- Phosphoenolpyruvate + H+ + dADP <=> Pyruvate + dATP in the cytosol. dATP:pyruvate 2-O-phosphotransferase (EC 2.7.1.40), encoded by sag:SAG0941.
- GDP + Phosphoenolpyruvate + H+ <=> Pyruvate + GTP in the cytosol. GTP:pyruvate 2-O-phosphotransferase (EC 2.7.1.40), encoded by sag:SAG0941.
- Phosphoenolpyruvate + H+ + dGDP <=> Pyruvate + dGTP in the cytosol. dATP:pyruvate O2-phosphotransferase (EC 2.7.1.40), encoded by sag:SAG0941.
- dGDP + ATP <=> dGTP + ADP in the cytosol. Dgdp Phosphotransferase (EC 2.7.4.6), encoded by sag:SAG0905.
- H2O + dGTP => PPi + 2 H+ + dGMP in the cytosol. 2'-Deoxyguanosine 5'-triphosphate diphosphohydrolase (EC 3.6.1.-, 3.6.1.19), encoded by sag:SAG1599 or ntr:B0W44_04475.
- dGMP + ATP + H+ <=> ADP + dGDP in the cytosol. Dgmp Phosphotransferase (EC 2.7.4.12, 2.7.4.8), encoded by sag:SAG0313.
- GDP + trdrd <=> H2O + dGDP + trdox in the cytosol. 2'-Deoxyguanosine 5'-diphosphate:oxidized-thioredoxin (EC 1.17.4.1), encoded by sag:SAG0418 or jpo:G7058_09485 or sagm:BSA_9060 or sage:EN72_02505 or abi:Aboo_1160 or sag:SAG0819.
- ADP + trdrd <=> H2O + dADP + trdox in the cytosol. 2'-Deoxyadenosine 5'-diphosphate:oxidized-thioredoxin (EC 1.17.4.1), encoded by sag:SAG0418 or jpo:G7058_09485 or sagm:BSA_9060 or sage:EN72_02505 or abi:Aboo_1160 or sag:SAG0819.
- ATP + trdrd <=> H2O + dATP + trdox in the cytosol. 2'-Deoxyadenosine 5'-Triphosphate:Oxydized-Thioredoxin 2'-Oxidoreductase (EC 1.17.4.2), encoded by cst:CLOST_2257.
- GTP + trdrd <=> H2O + dGTP + trdox in the cytosol. 2'-Deoxyguanosine 5'-Triphosphate:Oxydized-Thioredoxin 2'-Oxidoreductase (EC 1.17.4.2), encoded by cst:CLOST_2257.
- H2O + dGMP => Deoxyguanosine + Phosphate in the cytosol. 2'-Deoxyguanosine 5'-monophosphate phosphohydrolase (EC 3.1.3.5), encoded by sagm:BSA_14120 or llm:llmg_0192 or paee:R70331_06225 or bih:BIP78_1623.
- XAN + Ribose 1-phosphate => Phosphate + Xanthosine in the cytosol. Xanthosine:Orthophosphate Ribosyltransferase (EC 2.4.2.-, 2.4.2.1), encoded by sag:SAG1178 or sagm:BSA_12590.
- Xanthosine + H2O <=> D-Ribose + XAN in the cytosol. RXN0-363 (EC 3.2.2.1, 3.2.2.8), encoded by sag:SAG0528.
- PRPP + XAN => PPi + H+ + XMP in the cytosol. Xmp:Pyrophosphate Phosphoribosyltransferase (EC 2.4.2.22, 2.4.2.8), encoded by sag:SAG0015 or jep:BW721_03230 or sag:SAG1086.
- H2O + ATP + L-Glutamine + XMP => PPi + AMP + L-Glutamate + 3 H+ + GMP in the cytosol. GMP synthase (EC 6.3.5.2), encoded by chv:CHELV3228_0390 or sag:SAG0967.
- H2O + XMP => Phosphate + Xanthosine in the cytosol. Xanthosine 5'-Phosphate Phosphohydrolase (EC 3.1.3.5), encoded by sagm:BSA_14120 or llm:llmg_0192 or paee:R70331_06225 or bih:BIP78_1623.
- Guanine + Ribose 1-phosphate => Phosphate + Guanosine in the cytosol. Purine Nucleoside Phosphorylase (EC 2.4.2.1, 2.4.2.15), encoded by sag:SAG1178 or sagm:BSA_12590.
- Guanine + deoxyribose-1-phosphate => Phosphate + Deoxyguanosine in the cytosol. Deoxyguanosine:orthophosphate ribosyltransferase (EC 2.4.2.1, 2.4.2.4), encoded by sag:SAG1178 or sagm:BSA_12590.
- =>. ATP:ADP phosphatransferase, encoded by sag:SAG0905. Closed in the default model.
- GDP + ATP <=> ADP + GTP in the cytosol. Gdp Phosphotransferase (EC 2.7.4.6), encoded by sag:SAG0905.
- dIDP + ATP <=> dITP + ADP in the cytosol. Atp:Didp Phosphotransferase (EC 2.7.4.6), encoded by sag:SAG0905.
- H2O + dITP => dIMP + PPi + 2 H+ in the cytosol. 2'-Deoxyinosine-5'-triphosphate pyrophosphohydrolase (EC 3.6.1.-, 3.6.1.19), encoded by sag:SAG1599 or ntr:B0W44_04475.
- H2O + ATP => ADP + Phosphate + H+ in the cytosol. 3.6.4.9-RXN (EC 3.6.1.15, 3.6.1.3, 3.6.1.5), encoded by gfo:GFO_1184 or saf:SULAZ_1426 or sag:SAG0385 or dwd:DSCW_48280.
- O2 + Urate + NADH + H+ => 5-Hydroxyisourate + H2O + NAD in the cytosol. Urate,Nadh:Oxygen Oxidoreductase (5-Hydroxyisourate Forming) (EC 1.14.13.113), encoded by kgy:EHF36_08190.
- ADPribose + H2O => AMP + 2 H+ + ribose-5-phosphate in the cytosol. Adp-Ribose Pyrophosphatase (EC 3.6.1.-, 3.6.1.13, 3.6.1.21), encoded by sag:SAG1537 or sula:BFU36_10370.
- ATP => cAMP + PPi + H+ in the cytosol. Adenylate Cyclase, Nucleus (EC 4.6.1.1), encoded by mtun:MTUNDRAET4_3141 or rga:RGR602_CH00817 or ter:Tery_3412 or lfs:HFV01_24045 or arp:NIES39_E02730 or dfl:DFE_0830 or aba:Acid345_2395 or bof:FQV39_14950 or moc:BB934_28650.
- GTP => cGMP + PPi + H+ in the cytosol. Guanylate Cyclase, Nucleus (EC 4.6.1.1, 4.6.1.2), encoded by mtun:MTUNDRAET4_3141 or rga:RGR602_CH00817 or ter:Tery_3412 or lfs:HFV01_24045 or arp:NIES39_E02730 or dfl:DFE_0830 or aba:Acid345_2395 or bof:FQV39_14950 or moc:BB934_28650.
- PPi + APS => ATP + Sulfate in the cytosol. Sulfate Adenylyltransferase (EC 2.7.7.4), encoded by rpd:RPD_1153 or cfm:BJL90_12025 or mym:A176_004709 or xau:Xaut_1400 or fer:FNB15_04195 or gur:Gura_3828.
- ATP + APS <=> ADP + 3-phosphoadenylylsulfate + H+ in the cytosol. Adenylylsulfate Kinase (EC 2.7.1.25), encoded by rpd:RPD_1153 or cfm:BJL90_12025 or mym:A176_004709 or xau:Xaut_1400 or fer:FNB15_04195 or gur:Gura_3828.
- ATP + APS => AppppA + Sulfate + H+ in the cytosol. APS:ATP adenylyltransferase (EC 2.7.7.53), encoded by cef:CE0265 or paeq:R50912_01205.
- ATP + ADP => Phosphate + H+ + AppppA in the cytosol. ADP:ATP adenylyltransferase (EC 2.7.7.53), encoded by cef:CE0265 or paeq:R50912_01205.
- H2O + AMP => Phosphate + Adenosine in the cytosol. 5'-Nucleotidase (EC 3.1.3.5), encoded by sagm:BSA_14120 or llm:llmg_0192 or paee:R70331_06225 or bih:BIP78_1623.
- 5'-Phosphoribosyl-4-carboxy-5-aminoimidazole + ATP + L-Aspartate => SAICAR + ADP + Phosphate + 2 H+ in the cytosol. Phosphoribosylaminoimidazole-Succinocarboxamide Synthetase (EC 6.3.2.6), encoded by san:gbs0023.
- 5-Amino-4-imidazolecarboxyamide + PRPP => AICAR + PPi + H+ in the cytosol. 1-(5'-Phosphoribosyl)-5-Amino-4-Imidazolecarboxamide:Pyrophosphate Phosphoribosyltransferase (EC 2.4.2.7), encoded by syf:Synpcc7942_2454 or sag:SAG1205.
- ATP + GTP <=> Guanosine 5'-triphosphate,3'-diphosphate + AMP + 2 H+ in the cytosol. Gtp Diphosphokinase (EC 2.7.6.5), encoded by san:gbs1399 or sag:SAG1940 or lai:LAC30SC_07970 or sag:SAG1095.
- H2O + Guanosine 5'-triphosphate,3'-diphosphate => Guanosine 3',5'-bis(diphosphate) + Phosphate + H+ in the cytosol. Guanosine-5'-Triphosphate,3'-Diphosphate Pyrophosphatase (EC 3.6.1.11, 3.6.1.40), encoded by tav:G4V39_10830.
- H2O + Guanosine 3',5'-bis(diphosphate) => PPi + GDP in the cytosol. Guanosine-3',5'-bis(diphosphate) 3'-pyrophosphohydrolase (EC 3.1.7.2), encoded by sag:SAG1940.
- H2O + L-Glutamine + PRPP => PPi + L-Glutamate + H+ + 5-Phosphoribosylamine in the cytosol. Glutamine Ribosylpyrophosphate 5-Phosphate Amidotransferase (EC 2.4.2.14), encoded by san:gbs0025.
- Glycine + 5-Phosphoribosylamine + ATP => GAR + ADP + Phosphate + H+ in the cytosol. Phosphoribosylglycinamide Synthetase (EC 6.3.4.13), encoded by sag:SAG0043.
- 2',3'-Cyclic GMP + H2O <=> Gp + H+ in the cytosol. 2',3'-Cyclic GMP 3'-nucleotidohydrolase (EC 3.1.4.16), encoded by sagm:BSA_19580.
- H2O + Gp => Phosphate + Guanosine in the cytosol. 3'-nucleotidase (GMP) (EC 3.1.3.6), encoded by sagm:BSA_19580.
- 2',3'-Cyclic AMP + H2O <=> 3'-AMP + H+ in the cytosol. 2',3'-Cyclic AMP 3'-nucleotidohydrolase (EC 3.1.4.16), encoded by sagm:BSA_19580.
- H2O + 3'-AMP => Phosphate + Adenosine in the cytosol. 3'-Adenosine monophosphate phosphohydrolase (EC 3.1.3.6), encoded by sagm:BSA_19580.
- ADP + 2 H+ + Carbamoylphosphate => ATP + CO2 + NH3 in the cytosol. ATP:carbamate phosphotransferase (EC 2.7.2.2), encoded by sagm:BSA_21150 or sags:SaSA20_1764.
- ATP + AMP + H+ <=> 2 ADP in the cytosol. Adenylokinase (EC 2.7.4.3), encoded by sag:SAG0079.
- XTP + H2O => PPi + 2 H+ + XMP in the cytosol. XTP pyrophosphohydrolase (EC 3.6.1.-, 3.6.1.19, 3.6.1.66), encoded by sag:SAG1599 or ntr:B0W44_04475.
- H2O + GTP => PPi + 2 H+ + GMP in the cytosol. GTP diphosphohydrolase (diphosphate-forming) (EC 3.6.1.19, 3.6.1.8), encoded by sag:SAG1599 or ntr:B0W44_04475.
- 5'-Phosphoribosyl-4-carboxy-5-aminoimidazole => H+ + 5-phosphoribosyl-5-carboxyaminoimidazole in the cytosol. 5-carboxyamino-1-(5-phospho-D-ribosyl)imidazole carboxymutase (EC 5.4.99.18), encoded by sag:SAG0044.

Genes: acf:AciM339_0729, sag:SAG2159, mvu:Metvu_1243, sag:SAG0528, san:gbs0024, sag:SAG0905, sag:SAG0043, gfo:GFO_1184, saf:SULAZ_1426, sag:SAG0385, dwd:DSCW_48280, kgy:EHF36_08190, sag:SAG1537, sula:BFU36_10370, mtun:MTUNDRAET4_3141, rga:RGR602_CH00817, ter:Tery_3412, lfs:HFV01_24045, arp:NIES39_E02730, dfl:DFE_0830, aba:Acid345_2395, bof:FQV39_14950, moc:BB934_28650, sag:SAG0313, rpd:RPD_1153, cfm:BJL90_12025, mym:A176_004709, xau:Xaut_1400, fer:FNB15_04195, gur:Gura_3828, cef:CE0265, paeq:R50912_01205, chv:CHELV3228_0390, sag:SAG0967, sagm:BSA_14120, llm:llmg_0192, paee:R70331_06225, bih:BIP78_1623, sag:SAG0418, jpo:G7058_09485, sagm:BSA_9060, sage:EN72_02505, abi:Aboo_1160, sag:SAG0819, san:gbs0023, syf:Synpcc7942_2454, sag:SAG0015, sag:SAG1205, jep:BW721_03230, sag:SAG1086, san:gbs1399, sag:SAG1940, lai:LAC30SC_07970, sag:SAG1095, tav:G4V39_10830, sag:SAG1178, sagm:BSA_12590, san:gbs0025, sagm:BSA_19580, sagm:BSA_21150, sags:SaSA20_1764, sag:SAG0045, sak:SAK_1838, sag:SAG0079, sag:SAG0030, sag:SAG1599, ntr:B0W44_04475, sag:SAG0047, bpro:PMF13cell1_05378, san:gbs0026, san:gbs1154, sag:SAG0941, san:gbs0027, sag:SAG0538, sag:SAG0044, ldb:Ldb2196, cst:CLOST_2257